Model Exported from COBRA Toolbox (emilpaulitz/PCM): 2-Oxocarboxylic acid metabolism
Organism: an organism or community that the file does not name
37 reactions and 26 genes.

1. ATP:L-aspartate 4-phosphotransferase (R00480), EC 2.7.2.4
   Adenosine 5-triphosphate + Aspartate -> Adenosine 5-diphosphate + Aspartyl-4-phosphate  (chloroplast)
   Genes: ATShahdara_1G37920 or ATShahdara_3G11090 or ATShahdara_4G26820 or ATShahdara_5G21120

2. ATP:N-acetyl-L-glutamate 5-phosphotransferase (R02649), EC 2.7.2.8
   Adenosine 5-triphosphate + H+, proton + N-Acetyl-L-glutamate <-> Adenosine 5-diphosphate + N-Acetyl-L-glutamate 5-phosphate  (chloroplast)
   Genes: ATShahdara_3G53150

3. N-acetyl-L-glutamate-5-semialdehyde:NADP+ 5-oxidoreductase (phosphrylating) (R03443), EC 1.2.1.38
   Nicotinamide adenine dinucleotide phosphate + Orthophosphate + H+, proton + N-Acetyl-L-glutamate 5-semialdehyde <-> Nicotinamide adenine dinucleotide phosphate - reduced + N-Acetyl-L-glutamate 5-phosphate  (chloroplast)

4. L-Aspartate-4-semialdehyde:NADP+ oxidoreductase (phosphorylating) (R02291), EC 1.2.1.11
   Nicotinamide adenine dinucleotide phosphate + Orthophosphate + Aspartate 4-semialdehyde <-> Nicotinamide adenine dinucleotide phosphate - reduced + H+, proton + Aspartyl-4-phosphate  (chloroplast)

5. L-Isoleucine:2-oxoglutarate aminotransferase (R02199), EC 2.6.1.42
   alpha-Ketoglutarate, 2-Oxoglutarate + H+, proton + L-Isoleucine <-> Glutamate + (S)-3-Methyl-2-oxopentanoic acid  (chloroplast)
   Genes: ATShahdara_3G45570

6. L-Aspartate:2-oxoglutarate aminotransferase (R00355), EC 2.6.1.1
   alpha-Ketoglutarate, 2-Oxoglutarate + Aspartate <-> Glutamate + Oxaloacetate  (chloroplast)
   Genes: ATShahdara_2G21450 or ATShahdara_4G38910

7. L-Phenylalanine:2-oxoglutarate aminotransferase (R00694), EC 2.6.1.1, 2.6.1.9
   alpha-Ketoglutarate, 2-Oxoglutarate + Phenylalanine <-> Glutamate + Phenylpyruvate  (chloroplast)
   Genes: ATShahdara_2G21450 or ATShahdara_4G38910

8. L-Leucine:2-oxoglutarate aminotransferase (R01090), EC 2.6.1.42
   alpha-Ketoglutarate, 2-Oxoglutarate + L-Leucine <-> Glutamate + 4-Methyl-2-oxopentanoate  (chloroplast)
   Genes: ATShahdara_3G45570

9. L-Valine:2-oxoglutarate aminotransferase (R01214), EC 2.6.1.42
   alpha-Ketoglutarate, 2-Oxoglutarate + L-Valine <-> Glutamate + 3-Methyl-2-oxobutanoate  (chloroplast)
   Genes: ATShahdara_3G45570

10. N2-Acetyl-L-ornithine:L-glutamate N-acetyltransferase (R02282), EC 2.3.1.35
   Glutamate + H+, proton + N-Acetylornithine -> L-Ornithine + N-Acetyl-L-glutamate  (chloroplast)

11. acetyl-CoA:L-glutamate N-acetyltransferase (R00259), EC 2.3.1.1
   [FA0705] CoA 2:0 [Acetyl coenzyme A] + Glutamate + H+, proton <-> Coenzyme A + N-Acetyl-L-glutamate  (chloroplast)
   Genes: At2g22910 or At2g37500 or At4g37670

12. N2-Acetyl-L-ornithine:2-oxoglutarate aminotransferase (R02283), EC 2.6.1.11
   alpha-Ketoglutarate, 2-Oxoglutarate + H+, proton + N-Acetylornithine <-> Glutamate + N-Acetyl-L-glutamate 5-semialdehyde  (chloroplast)
   Genes: ATShahdara_1G72580

13. acetyl-CoA:3-methyl-2-oxobutanoate C-acetyltransferase (thioester-hydrolysing, carboxymethyl-forming); (R01213), EC 2.3.3.13
   H2O, water + [FA0705] CoA 2:0 [Acetyl coenzyme A] + 3-Methyl-2-oxobutanoate -> Coenzyme A + H+, proton + alpha-Isopropylmalate  (chloroplast)
   Genes: ATShahdara_1G27120 or ATShahdara_1G66290 or ATShahdara_5G29760 or ATShahdara_5G29770

14. 2-Isopropylmalate hydro-lyase (R03968), EC 4.2.1.33
   2 H+, proton + alpha-Isopropylmalate <-> H2O, water + 2-Isopropylmaleate  (chloroplast)
   Genes: ATShahdara_2G41160 and ATShahdara_4G20330

15. acetyl-CoA:oxaloacetate C-acetyltransferase (thioester-hydrolysing) (R00351), EC 2.3.3.1, 2.3.3.3, 2.3.3.5, 2.3.3.16
   H2O, water + [FA0705] CoA 2:0 [Acetyl coenzyme A] + Oxaloacetate -> Coenzyme A + H+, proton + Citrate  (chloroplast)

16. 3-Isopropylmalate hydro-lyase (R04001), EC 4.2.1.33
   2 H+, proton + (2R,3S)-3-Isopropylmalate <-> H2O, water + 2-Isopropylmaleate  (chloroplast)
   Genes: ATShahdara_2G41160 and ATShahdara_4G20330

17. citrate hydro-lyase (cis-aconitate-forming) (R01325), EC 4.2.1.3
   Citrate <-> H2O, water + cis-Aconitate  (chloroplast)
   Genes: ATShahdara_2G13440

18. isocitrate hydro-lyase (cis-aconitate-forming) (R01900), EC 4.2.1.3
   Isocitrate <-> H2O, water + cis-Aconitate  (chloroplast)
   Genes: ATShahdara_2G13440

19. (R)-2,3-Dihydroxy-3-methylbutanoate hydro-lyase (R04441), EC 4.2.1.9
   (R)-2,3-dihydroxy-3-methylbutanoate <-> H2O, water + 3-Methyl-2-oxobutanoate  (chloroplast)
   Genes: ATShahdara_3G33200

20. 2-methylmaleate hydratase; (R03898), EC 4.2.1.35
   H2O, water + 2-Methylmaleate -> D-erythro-3-Methylmalate  (chloroplast)
   Note: Evidence and GPR from Uniprot or BRENDA

21. (2R,3S)-3-methylmalate:NAD+ oxidoreductase (R00994), EC 1.1.1.85
   Nicotinamide adenine dinucleotide - reduced + CO2, carbon dioxide + 2 H+, proton + 2-Oxobutanoate <-> Nicotinamide adenine dinucleotide + D-erythro-3-Methylmalate  (chloroplast)
   Genes: At1g31180 or At1g80560 or At5g14200

22. rxn05109 (R07399), EC 2.3.3.21
   H2O, water + Pyruvate + [FA0705] CoA 2:0 [Acetyl coenzyme A] + H+, proton -> Coenzyme A + (R)-2-Methylmalate  (chloroplast)
   Note: Evidence and GPR from Uniprot or BRENDA

23. (R)-2-methylmalate hydro-lyase (2-methylmaleate-forming) (R03896), EC 4.2.1.35
   (R)-2-Methylmalate -> H2O, water + 2-Methylmaleate  (chloroplast)
   Note: Evidence and GPR from Uniprot or BRENDA

24. N2-acetyl-L-ornithine amidohydrolase (R00669), EC 3.5.1.14, 3.5.1.16
   H2O, water + N-Acetylornithine -> Acetate + L-Ornithine + H+, proton  (chloroplast)
   Note: Evidence and GPR from Uniprot or BRENDA

25. (2R,3S)-3-isopropylmalate:NAD+ oxidoreductase (R04426), EC 1.1.1.85
   Nicotinamide adenine dinucleotide + H+, proton + (2R,3S)-3-Isopropylmalate -> Nicotinamide adenine dinucleotide - reduced + (2S)-2-Isopropyl-3-oxosuccinate  (chloroplast)
   Genes: ATShahdara_1G72540

26. 2-Oxo-4-methyl-3-carboxypentanoate decarboxylation (R01652), EC 1.1.1.85
   (2S)-2-Isopropyl-3-oxosuccinate -> CO2, carbon dioxide + H+, proton + 4-Methyl-2-oxopentanoate  (chloroplast)
   Genes: ATShahdara_1G72540

27. (R)-2,3-Dihydroxy-3-methylbutanoate:NADP+ oxidoreductase (isomerizing) (R04440), EC 1.1.1.86
   Nicotinamide adenine dinucleotide phosphate + (R)-2,3-dihydroxy-3-methylbutanoate <-> Nicotinamide adenine dinucleotide phosphate - reduced + H+, proton + 3-Hydroxy-3-methyl-2-oxobutanoic acid  (chloroplast)
   Genes: ATShahdara_3G54120

28. (R)-2,3-Dihydroxy-3-methylpentanoate:NADP+ oxidoreductase (isomerizing) (R05068), EC 1.1.1.86
   Nicotinamide adenine dinucleotide phosphate + (R)-2,3-Dihydroxy-3-methylpentanoate <-> Nicotinamide adenine dinucleotide phosphate - reduced + H+, proton + (R)-3-Hydroxy-3-methyl-2-oxopentanoate  (chloroplast)
   Genes: ATShahdara_3G54120

29. pyruvate:2-oxobutanoate acetaldehydetransferase (decarboxylating) (R08648), EC 2.2.1.6
   Pyruvate + 2 H+, proton + 2-Oxobutanoate -> CO2, carbon dioxide + (S)-2-Aceto-2-hydroxybutanoate  (chloroplast)
   Genes: ATShahdara_3G44470

30. (S)-2-Aceto-2-hydroxybutanoate:NADP+ oxidoreductase (isomerizing) (R05069), EC 1.1.1.86
   (S)-2-Aceto-2-hydroxybutanoate <-> (R)-3-Hydroxy-3-methyl-2-oxopentanoate  (chloroplast)
   Genes: ATShahdara_3G54120

31. Isocitrate:NADP+ oxidoreductase (decarboxylating) (R00267), EC 1.1.1.42
   Nicotinamide adenine dinucleotide phosphate + Isocitrate <-> Nicotinamide adenine dinucleotide phosphate - reduced + CO2, carbon dioxide + alpha-Ketoglutarate, 2-Oxoglutarate  (chloroplast)

32. 2-oxoglutarate:NAD+ 2-oxidoreductase (CoA-succinylating); (R08549), EC 1.2.1.105
   Nicotinamide adenine dinucleotide + Coenzyme A + alpha-Ketoglutarate, 2-Oxoglutarate -> Nicotinamide adenine dinucleotide - reduced + CO2, carbon dioxide + Succinyl-CoA  (chloroplast)
   Note: Evidence and GPR from Uniprot or BRENDA

33. citrate hydroxymutase (R01324), EC 4.2.1.3
   Citrate <-> Isocitrate  (chloroplast)
   Genes: ATShahdara_2G13440

34. (2R,3S)-3-isopropylmalate hydro-lyase (2-isopropylmaleate-forming) (R10170), EC 4.2.1.33
   (2R,3S)-3-Isopropylmalate <-> alpha-Isopropylmalate  (chloroplast)
   Genes: ATShahdara_2G41160 and ATShahdara_4G20330

35. (R)-2,3-Dihydroxy-3-methylpentanoate hydro-lyase (R05070), EC 4.2.1.9
   (R)-2,3-Dihydroxy-3-methylpentanoate -> H2O, water + (S)-3-Methyl-2-oxopentanoic acid  (chloroplast)
   Genes: ATShahdara_3G33200

36. (2R,3S)-3-isopropylmalate:NAD+ oxidoreductase (R10052), EC 1.1.1.85
   Nicotinamide adenine dinucleotide + (2R,3S)-3-Isopropylmalate -> Nicotinamide adenine dinucleotide - reduced + CO2, carbon dioxide + 4-Methyl-2-oxopentanoate  (chloroplast)
   Genes: ATShahdara_1G72540

37. pyruvate:NAD+ 2-oxidoreductase (CoA-acetylating); (R00209), EC 1.2.1.104
   Nicotinamide adenine dinucleotide + Coenzyme A + Pyruvate -> Nicotinamide adenine dinucleotide - reduced + CO2, carbon dioxide + [FA0705] CoA 2:0 [Acetyl coenzyme A]  (chloroplast)
   Note: Imported from aragem model, gpr from Uniprot